SRR9220133.asm1 (Gibbons-Lab/2021_microbiome_course_data), a genome-scale metabolic model of an organism or community that the file does not name: subsystems with one or two reactions
The model file names no subsystems; reactions are grouped by the subsystem or pathway that their identifiers have in BiGG, VMH, KEGG or MetaCyc, so a group may be only a fragment of its pathway.

1 2 Propanediol Catabolism
- (R)-Propane-1,2-diol → H2O + Propanal in the cytosol. R Propane 1 2 diol dehydratase, encoded by k141_31_90 and k141_31_91 and k141_31_92 and k141_31_93 and k141_31_94.
- CoA + NAD+ + Propanal → H+ + NADH + Propanoyl-CoA in the cytosol. Methylmalonate-semialdehyde dehydrogenase (propanol) (EC 1.2.1.87), encoded by k141_31_101 or k141_6_17 or k141_82_172.

Alternate Carbon
- H+ + L-Lactaldehyde + NADPH ⇌ 1,3-Propanediol + NADP+ in the cytosol. 1,3-propanediol dehydrogenase, encoded by k141_139_43.
- D-Mannose ⇌ D-Glucose in the cytosol. Manose epimerase, encoded by k141_95_27.

Pantothenate and CoA biosynthesis
- 2-Dehydropantoate ⇌ 3-Methyl-2-oxobutanoate + Formaldehyde in the cytosol. 2-dehydropantoate formaldehyde-lyase (3-methyl-2-oxobutanoate-forming) (EC 2.1.2.11, 4.1.2.12), encoded by k141_46_6.
- Beta-Alanine + ATP + (R)-Pantoate → AMP + H+ + (R)-Pantothenate + Diphosphate in the cytosol. Pantoate---beta-alanine ligase (EC 6.3.2.1), encoded by k141_46_7.

Ubiquinone and other terpenoid-quinone biosynthesis
- 2-Oxoglutarate + H+ + Isochorismate ⇌ 2-Succinyl-6-hydroxy-2,4-cyclohexadiene-1-carboxylate + CO2 + Pyruvate in the cytosol. 2 succinyl 6 hydroxy 2 4 cyclohexadiene 1 carboxylate synthase (EC 2.2.1.9, 2.5.1.64, 4.1.1.71, 4.1.3.-, 4.2.99.20), encoded by k141_82_15.
- All-trans-Heptaprenyl diphosphate + Isopentenyl diphosphate → All-trans-Octaprenyl diphosphate + Diphosphate in the cytosol. R05611, encoded by k141_139_213.

Alanine, aspartate and glutamate metabolism
- 2-Oxoglutarate + Beta-Alanine ⇌ L-Glutamate + Malonate semialdehyde in the cytosol. 3-Aminopropanoate 2-oxoglutarate aminotransferase, encoded by k141_151_35 or k141_44_8.

Benzoate degradation
- CoA + 3-Oxoadipyl-CoA → Acetyl-CoA + Succinyl-CoA in the cytosol. 3-oxoadipyl-CoA thiolase (EC 2.3.1.16, 2.3.1.174), encoded by k141_44_185 or k141_5_11.
- 4-Carboxymuconolactone + H+ → 5-Oxo-4,5-dihydrofuran-2-acetate + CO2 in the cytosol. 4 carboxymuconolactone decarboxylase (EC 4.1.1.44), encoded by k141_68_188.

Urea cycle and metabolism of amino groups
- 4-Aminobutanal + H2O + NADP+ ⇌ 4-Aminobutanoate + 2 H+ + NADPH in the cytosol. 4-Aminobutyraldehyde:NAD+ oxidoreductase (EC 1.2.1.3), encoded by k141_140_5.

Cofactor and Prosthetic Group Biosynthesis, Thiamine Metabolism
- 4-Hydroxy-benzyl alcohol + NAD+ ⇌ 4-Hydroxybenzaldehyde + H+ + NADH in the cytosol. 4 hydroxy benzyl alcohol dehydrogenase, no gene assigned.

penicillin breakdown
- 6 Aminopenicillanic acid [extracellular space] ⇌ 6 Aminopenicillanic acid [periplasm]. 6 aminopenicillanic acid transport via outer membrane porin, encoded by k141_115_166 or k141_135_9 or k141_6_97 or k141_84_5.
- Penicillin G C16H18N2O4S [extracellular space] ⇌ Penicillin G C16H18N2O4S [periplasm]. Penicillin transport via outer membrane porin, encoded by k141_115_166 or k141_135_9 or k141_6_97 or k141_84_5.

PHB byosynthesis
- Acetoacetyl-CoA + H+ + NADPH ⇌ (R)-3-Hydroxybutyryl-CoA + NADP+ in the cytosol. Acetoacetyl CoA reductase (EC 1.1.1.36), encoded by k141_78_111.

Aminosugars metabolism
- N-Acetyl-D-glucosamine 6-phosphate ⇌ N-Acetyl-D-glucosamine 1-phosphate in the cytosol. Phosphoacetylglucosamine mutase (EC 5.4.2.3), encoded by k141_139_202.

Amino acid metabolism: Valine, Leucine and Isoleucine biosynthesis
- 2-(alpha-Hydroxyethyl)thiamine diphosphate + Pyruvate → (S)-2-Acetolactate + Thiamine diphosphate in the cytosol. Acetolactate synthase (step 2), encoded by k141_46_27 or k141_46_60 or k141_46_61.

Alternate Carbon, Butanediol Metabolism
- R Acetoin + CoA + NAD+ → Acetaldehyde + Acetyl-CoA + H+ + NADH in the cytosol. Acetoin dehydrogenase, encoded by k141_150_109 or k141_46_25.

Vitamins & Cofactor Biosynthesis
- Adenosyl cobinamide + H2O ⇌ Adenosyl-cobyric acid + 1-Aminopropan-2-ol in the cytosol. MNXR85327 (EC 3.5.1.90), no gene assigned.

Coenzymes and prosthetic groups
- 5-amino-1-(5-phospho-D-ribosyl)imidazole + H2O → 4-Amino-5-hydroxymethyl-2-methylpyrimidine + Glycolaldehyde + 0.5 O2 + Phosphate in the cytosol. 4 amino 5 hydroxymethyl 2 methylpyrimidine synthetase, encoded by k141_71_13.
- Dethiobiotin + 2 Sulfur → Biotin + Hydrogen sulfide in the cytosol. Biotin synthase (EC 2.8.1.6), encoded by k141_84_207.

IMP Biosynthesis
- 5-amino-1-(5-phospho-D-ribosyl)imidazole + CO2 ⇌ 5-amino-1-(5-phospho-D-ribosyl)imidazole-4-carboxylate + H+ in the cytosol. Phosphoribosylaminoimidazole carboxylase (EC 4.1.1.21), encoded by k141_81_47 or (k141_81_47 and k141_81_48).

Stickland Reaction
- (S)-3-Methyl-2-oxopentanoate + L-Glutamate ⇌ 2-Oxoglutarate + L-Isoleucine in the cytosol. Branched-chain-amino-acid transaminase, encoded by k141_101_6.
- 2-Oxoglutarate + D-Alanine ⇌ D-Glutamate + Pyruvate in the cytosol. D-alanine transaminase (EC 2.6.1.21), encoded by k141_101_6 or k141_82_96.

Ubiquinone Biosynthesis
- 2-Demethylmenaquinone 8 + S-Adenosyl-L-methionine + H+ → S-Adenosyl-L-homocysteine + Menaquinol 8 in the cytosol. S-adenosylmethione:2-demthylmenaquinone methyltransferase (menaquinone 8), encoded by k141_101_69.

beta-Alanine metabolism
- L-Carnosine + H2O → Beta-Alanine + L-Histidine in the cytosol. Nalpha-(beta-alanyl)-L-histidine hydrolase IR, encoded by k141_6_101.
- Beta-Alanine + Pyruvate ⇌ L-Alanine + Malonate semialdehyde in the cytosol. B alanine pyruvate aminotransferase (EC 2.6.1.18), encoded by k141_84_208.

Cofactor and Prosthetic Group Biosynthesis, Pantothenate and CoA Biosynthesis
- ATP + H+ + Pantetheine 4'-phosphate → Dephospho-CoA + Diphosphate in the cytosol. ATP:pantetheine-4'-phosphate adenylyltransferase (EC 2.7.7.3), encoded by k141_116_40.

Urea cycle/amino group metabolism
- L-Arginine + H2O → Ornithine + Urea in the cytosol. Arginase (EC 3.5.3.1), encoded by k141_147_33.

ARG transport
- L-Arginine [extracellular space] + Ornithine [cytosol] ⇌ L-Arginine [cytosol] + Ornithine [extracellular space]. Arginine/ornithine antiporter, encoded by k141_68_111.

Alternate Carbon and Nitrogen source, Ectoine Metabolism
- L-2,4-Diaminobutanoate + 2-Oxoglutarate + H+ ⇌ L-Aspartate 4-semialdehyde + L-Glutamate in the cytosol. DABA aminotransferase, encoded by k141_151_35.
- L-Aspartate 4-semialdehyde + H2O + NADP+ → L-Aspartate + 2 H+ + NADPH in the cytosol. L aspartate semialdehyde dehydrogenase  NADP, encoded by k141_44_7.

ROS Detoxification
- 2 Hydrogen peroxide → 2 H2O + O2 in the cytosol. Catalase (EC 1.11.1.21, 1.11.1.6), encoded by k141_154_167 or k141_8_15.
- 2 H+ + 2 Superoxide anion → Hydrogen peroxide + O2 in the cytosol. Superoxide dismutase (EC 1.15.1.1), encoded by k141_68_59 or k141_95_60.

Glycerolipid Synthesis
- CDP-Diacylglycerol Hp specific + H2O → CMP + 2 H+ + Phosphatidic acid Hp specific in the cytosol. CDAPPA HP (EC 3.6.1.26), encoded by k141_95_70.
- CTP + H+ + Phosphatidic acid Hp specific ⇌ CDP-Diacylglycerol Hp specific + Diphosphate in the cytosol. DASYN HP (EC 2.7.7.41), encoded by k141_134_27.

Carbon metabolism
- Carbon monoxide + 2 Oxidized ferredoxin + H2O ⇌ CO2 + 2 Reduced ferredoxin + 2 H+ in the cytosol. MNXR26399, encoded by k141_70_30 and k141_70_32.

Sulfite metabolism
- Hydrogen cyanide + Thiosulfate → H+ + Sulfite + Thiocyanate in the cytosol. Cyanide sulfurtransferase (EC 2.8.1.1), encoded by k141_154_142 or k141_44_14 or k141_49_82 or k141_82_244.
- Mercaptopyruvate + Sulfite → Pyruvate + Thiosulfate in the cytosol. 3-Mercaptopyruvate:Cyanide Sulfurtransferase, encoded by k141_154_142.

Aromatic Compounds Degradation, Phenylacetyl CoA Catabolom
- 2 Ferricytochrome c C42H52FeN8O6S2 [cytosol] + Reduced pyrroloquinoline-quinone [periplasm] → 2 Ferrocytochrome c C42H53FeN8O6S2 [cytosol] + Pyrroloquinoline-quinone [periplasm]. Cytochrome c reductase  pqq dependent, no gene assigned.
- Phenylethyl alcohol + Pyrroloquinoline-quinone + H+ → Phenylacetaldehyde + Reduced pyrroloquinoline-quinone in the periplasm. PhenylethylalcoholPQQ oxidoreductase, encoded by k141_46_17.

UTP/CTP de novo Synthesis
- (S)-Dihydroorotate + Menaquinone 6 → Menaquinol 6 + Orotate in the cytosol. DHORD3 (EC 1.3.3.1), encoded by k141_25_90.

Phenylacetyl-CoA pathway
- 1,2-Dihydroxy-1,2-dihydrophenylacetyl-CoA + CoA + 2 H2O → (3S)-3-Hydroxyadipyl-CoA + Acetyl-CoA + Hydrogen + H+ in the cytosol. 1,2-Dihydroxy-1,2-dihydrophenylacetyl-CoA Hydratase/Isomerase/Ketothiolase complex, encoded by k141_5_1 and k141_5_11 and k141_5_8.
- (3S)-3-Hydroxyadipyl-CoA → Hydrogen + 3-Oxoadipyl-CoA in the cytosol. 3-hydroxyadipyl-CoA dehydrogenase, encoded by k141_5_7 and k141_5_9.

Alternate Carbon, Ascorbate and Aldarate Metabolism
- 2,5-diketo-D-gluconate + H+ + NADPH → 2-Dehydro-D-gluconate + NADP+ in the cytosol. 2 5 diketo D gluconate reductase, encoded by k141_63_2.

Methionine Salvage
- 2,3-diketo-5-methylthio-1-phosphopentane + H2O → 1,2-Dihydroxy-5-(methylthio)pent-1-en-3-one + Phosphate in the cytosol. Enolase-phosphatase E1 (EC 3.1.3.77), no gene assigned.

Methane metabolism
- Formate + NAD+ → CO2 + NADH in the cytosol. Formate dehydrogenase (EC 1.2.1.2), encoded by k141_120_59 or k141_68_128 or k141_68_194 or k141_6_59 or k141_78_183 or k141_82_206 or (k141_68_194 and k141_95_50) or (k141_95_45 and k141_95_46 and k141_95_47 and k141_95_48).

Photosynthesis
- 2 Reduced ferredoxin + H+ + NADP+ ⇌ 2 Oxidized ferredoxin + NADPH in the cytosol. Ferredoxin---NADP+ reductase (EC 1.18.1.2), encoded by k141_150_107 or (k141_150_107 and k141_25_88).

Cholesterol metabolism
- Farnesyl diphosphate + Isopentenyl diphosphate → Geranylgeranyl diphosphate + Diphosphate in the cytosol. Farnesyltranstransferase (EC 2.5.1.29), encoded by k141_134_29 or k141_139_213 or k141_144_34.

Putative Transporters
- D-Glucarate [extracellular space] + H+ [extracellular space] → D-Glucarate [cytosol] + H+ [cytosol]. D-glucarate transport via proton symport, reversible, encoded by k141_44_131.
- 4-Aminobutanoate [cytosol] + L-Glutamate [extracellular space] ⇌ 4-Aminobutanoate [extracellular space] + L-Glutamate [cytosol]. 4-aminobutyrate/glutamate antiport, encoded by k141_22_17.

Glucan Metabolism
- Beta-1,3/1,4-glucan (Barley, n=4, Glc beta1->3,4 Glc) + 3 H2O → 4 D-Glucose in the cytosol. Glucan hydrolysis by beta-1,4- and beta-1,3 glucosidase, encoded by k141_115_79.
- Beta-1,3/1,4-glucan (Barley, n=6, Glc beta1->3,4 Glc) + 5 H2O → 6 D-Glucose in the cytosol. Glucan hydrolysis by beta-1,4- and beta-1,3 glucosidase, encoded by k141_115_79.

Calvin cycle/Pentose phosphate pathway
- (R)-S-Lactoylglutathione ⇌ Reduced glutathione + Methylglyoxal in the cytosol. Glyoxalase I; Ni-dependent (EC 4.4.1.5), encoded by k141_68_64.

Hydrogen production
- H+ + NADPH ⇌ Hydrogen + NADP+ in the cytosol. Bidirectional [NiFe] Hydrogenase (EC 1.12.1.3, 1.12.1.5), encoded by k141_25_63 and k141_82_31.

Teichoic acid biosynthesis
- All trans Hexaprenyl diphosphate + Isopentenyl diphosphate → All-trans-Heptaprenyl diphosphate + Diphosphate in the cytosol. Trans-hexaprenyltranstransferase (EC 2.5.1.-), encoded by k141_139_213.

Citrate cycle (TCA cycle)
- Isocitrate + NAD+ ⇌ 2-Oxoglutarate + CO2 + NADH in the cytosol. Isocitrate dehydrogenase (NAD) (EC 1.1.1.286, 1.1.1.41), encoded by k141_19_13.

Fatty acid elongation
- Acetyl-CoA + 20 H+ + 7 Malonyl CoA + 14 NADPH → 7 CO2 + 8 CoA + 6 H2O + Hexadecanoate (n-C16:0) + 14 NADP+ in the cytosol. B-ketoacyl synthetase (palmitate, n-C16:0) (EC 2.3.1.41, 2.3.1.85), encoded by (k141_19_58 and k141_19_62) or (k141_151_53 and k141_19_58 and k141_19_60 and k141_19_61) or (k141_134_22 and k141_19_58 and k141_19_60 and k141_19_61 and k141_19_62 and k141_68_97).

Laminarine Metabolism
- H2O + Laminaribiose → 2 D-Glucose in the cytosol. Laminaribiase, encoded by k141_115_79.

Membrane Metabolism
- ATP + (R)-3-Hydroxybutanoate + 2 L-Lysine + 2 NADP+ + 3.5 O2 + Octanoyl-CoA (n-C8:0CoA) + Salicylate + L-Serine → ADP + Carboxymycobactin T (R=8 carbon, final carbon is carboxyl group) + CO2 + CoA + 5 H2O + 2 H+ + 2 NADPH + Phosphate in the cytosol. MCBTS3, encoded by k141_150_30 and k141_150_38.

Cofactor and Prosthetic Group Biosynthesis, Terpenoid backbone biosynthesis
- 2-C-methyl-D-erythritol 4-phosphate + CTP + H+ → 4-(cytidine 5'-diphospho)-2-C-methyl-D-erythritol + Diphosphate in the cytosol. 2-C-methyl-D-erythritol 4-phosphate cytidylyltransferase, encoded by k141_44_90.

Inositol Metabolism
- CoA + Malonate semialdehyde + NAD+ → Acetyl-CoA + CO2 + NADH in the cytosol. Methylmalonate-semialdehyde dehydrogenase (malonic semialdehyde) (EC 1.2.1.18, 1.2.1.27), encoded by k141_82_172.

Mannitol Metabolism
- D-Mannitol + NAD+ → D-Fructose + H+ + NADH in the cytosol. Mannitol dehydrogenase (fructose) (EC 1.1.1.11, 1.1.1.67), encoded by k141_78_189.
- D-Mannitol + NAD+ ⇌ H+ + D-Mannose + NADH in the cytosol. Mannitol dehydrogenase (EC 1.1.1.255), encoded by k141_78_189.

Cofactor biosynthesis: Folate biosynthesis
- 2 H+ + 5,10-Methylenetetrahydrofolate + NADPH → 5-Methyltetrahydrofolate + NADP+ in the cytosol. 5, 10 methylenetetrahydrofolate reductase NADPH (EC 1.5.1.20), encoded by k141_120_127.

Nitrite metabolism
- Reduced ferredoxin + 2 H+ + Nitrate → Oxidized ferredoxin + H2O + Nitrite in the cytosol. NAR_syn_2, encoded by k141_68_128.
- Nitrate + Reduced thioredoxin → H2O + Nitrite + Oxidized thioredoxin in the cytosol. NTRARz, encoded by k141_150_50.

Other
- H+ + Ammonia ⇌ Ammonium in the cytosol. Ammomnium proton dissociation, spontaneous (no gene).

NO3 transport
- Nitrate [extracellular space] ⇌ Nitrate [cytosol]. Nitrate transport, extracellular, encoded by k141_21_5 or k141_78_178.

Biomass and maintenance functions
- ATP + H2O → ADP + H+ + Phosphate in the cytosol. Nucleoside-triphosphatase (ATP) (EC 3.6.1.15, 3.6.1.3, 3.6.1.5, 3.6.1.8, 3.6.3.1, 3.6.3.10, 3.6.3.11, 3.6.3.12, 3.6.3.14, 3.6.3.15, 3.6.3.16, 3.6.3.17, 3.6.3.18, 3.6.3.19, 3.6.3.2, 3.6.3.20, 3.6.3.21, 3.6.3.22, 3.6.3.23, 3.6.3.24, 3.6.3.25, 3.6.3.26, 3.6.3.27, 3.6.3.28, 3.6.3.29, 3.6.3.3, 3.6.3.30, 3.6.3.31, 3.6.3.32, 3.6.3.33, 3.6.3.34, 3.6.3.35, 3.6.3.36, 3.6.3.37, 3.6.3.38, 3.6.3.39, 3.6.3.4, 3.6.3.40, 3.6.3.41, 3.6.3.42, 3.6.3.43, 3.6.3.44, 3.6.3.46, 3.6.3.47, 3.6.3.48, 3.6.3.49, 3.6.3.5, 3.6.3.50, 3.6.3.51, 3.6.3.52, 3.6.3.53, 3.6.3.54, 3.6.3.6, 3.6.3.7, 3.6.3.8, 3.6.3.9, 3.6.4.1, 3.6.4.10, 3.6.4.11, 3.6.4.12, 3.6.4.13, 3.6.4.2, 3.6.4.3, 3.6.4.4, 3.6.4.5, 3.6.4.6, 3.6.4.7, 3.6.4.8, 3.6.4.9), encoded by k141_46_123 or k141_78_28.
- ATP + H2O → ADP + H+ + Phosphate in the cytosol. ATP maintenance requirement (EC 3.6.1.15, 3.6.1.3, 3.6.1.5), no gene assigned.

Porphyrin and chlorophyll metabolism
- Dihydrosirohydrochlorin + NADP+ → H+ + NADPH + Sirohydrochlorin in the cytosol. PC2DHG, encoded by k141_49_31.

Gluconeogenesis
- H+ + Lipoamide + Pyruvate → S-Acetyldihydrolipoamide + CO2 in the cytosol. Pyruvate dehydrogenase (lipoamide) (EC 1.2.4.1), encoded by k141_46_27 or (k141_28_32 and k141_46_27) or (k141_28_32 and k141_46_27 and k141_6_66).
- S-Acetyldihydrolipoamide + CoA ⇌ Acetyl-CoA + Dihydrolipoamide in the cytosol. Pyruvate dehydrogenase (dihydrolipoamide) reversible (EC 2.3.1.12, 2.3.1.168), encoded by k141_28_32 or k141_46_26.

Pyruvate metabolism/TCA Reactions
- Bicarbonate + Phosphoenolpyruvate → Oxaloacetate + Phosphate in the cytosol. Phosphoenolpyruvate carboxylase, encoded by k141_8_28.

Glyoxylate Biosynthesis
- L 1 Pyrroline 3 hydroxy 5 carboxylate + H2O + H+ ⇌ L 4 Hydroxyglutamate semialdehyde in the cytosol. PHCHGS, no gene assigned.

Aromatic Compounds Degradation, Homogentisate pathway
- O2 + L-Phenylalanine + Tetrahydromonapterin → Dihydromonapterin + H2O + L-Tyrosine in the cytosol. L Phenylalanine tetrahydrobiopterinoxygen oxidoreductase  Tetrahydromonapterin, no gene assigned.

Phosphonate and phosphate metabolism
- H2O + NAD+ + Phosphonate ⇌ 3 H+ + NADH + Phosphate in the cytosol. PHNO, encoded by k141_120_43 or k141_120_44.

CoA Biosynthesis
- D-4'-Phosphopantothenate + ATP + L-Cysteine → N-((R)-4-Phosphopantothenoyl)-L-cysteine + AMP + H+ + Diphosphate in the cytosol. 4'-Phosphopantothenate:L-cysteine ligase (EC 6.3.2.5), encoded by k141_116_35.

Translation
- Alpha-D-Ribose 5-phosphate + Uracil → H2O + Pseudouridine 5 phosphate in the cytosol. Pseudouridylate synthase, encoded by k141_14_3 or k141_19_67.

Vitamin B6 metabolism
- O2 + Pyridoxine → Hydrogen peroxide + Pyridoxal in the cytosol. Pyridoxine oxidase (EC 1.1.3.12, 1.4.3.5), encoded by k141_6_60.
- H+ + NADPH + Pyridoxal → NADP+ + Pyridoxine in the cytosol. Pyridoxine:NADP+ 4-oxidoreductase (EC 1.1.1.65), encoded by k141_144_32 or k141_154_129.

Raffinose Metabolism
- H2O + Raffinose → D-Fructose + Melibiose in the cytosol. Raffinose hydrolyzing enzyme (EC 3.2.1.26), encoded by k141_82_97.

superoxide radicals degradation
- 2 H+ + 2 Superoxide anion → Hydrogen peroxide + O2 in the periplasm. Superoxide dismutase (EC 1.15.1.1), encoded by k141_68_69.

FUM transport
- Fumarate [extracellular space] + Succinate [cytosol] ⇌ Fumarate [cytosol] + Succinate [extracellular space]. Succinate:fumarate antiporter, encoded by k141_78_5.

Sulfur Cysteine and methionine metabolism
- 6 Reduced ferredoxin + 8 H+ + Sulfite → 6 Oxidized ferredoxin + 3 H2O + Hydrogen sulfide in the cytosol. Ferredoxin-sulfite reductase (EC 1.8.7.1), encoded by k141_44_107.

Aminosugar metabolism
- H2O + UDP-N-acetyl-D-glucosamine ⇌ N-Acetyl-D-mannosamine + H+ + UDP in the cytosol. UDP-N-acetyl-D-glucosamine 2-epimerase (Hydrolysis) (EC 3.2.1.183, 5.1.3.14, 5.1.3.7), encoded by k141_101_21 or k141_158_25.
- UDP-N-acetyl-D-glucosamine ⇌ UDP-N-acetyl-D-galactosamine in the cytosol. UDP-N-acetylglucosamine 4-epimerase (EC 5.1.3.2, 5.1.3.7), encoded by k141_158_25 or k141_84_223.

UREA CYCLE
- H2O + 2 H+ + Urea → CO2 + 2 Ammonium in the cytosol. Urease (EC 3.5.1.5), encoded by k141_44_70.